One subsystem of Path2Models BMID000000141723, a genome-scale metabolic model of Neisseria gonorrhoeae (strain NCCP11945): 1 reaction and 1 gene.
The model assigns no subsystems; reactions are grouped by the KEGG pathway of their KEGG reaction, so a group may be only a fragment of its pathway. Arrows are two-way because the pipeline did not curate directions.

1. R08092, EC 1.3.99.-
   FADH2 + (2E)-5-methylhexa-2,4-dienoyl-CoA <=> 5-methylhex-4-enoyl-CoA + FAD  (intracellular)
   Genes: NGK_0918

Subsystem: Geraniol degradation